Citrate cycle (TCA cycle) in an organism or community that the file does not name
Subsystem of iMF721 4 April 2014 (combogenomics/SyntheticMicrobialLoop), a genome-scale metabolic model of an organism or community that the file does not name. It holds 12 reactions and 11 genes.
The model file names no subsystems; reactions are grouped by the subsystem or pathway that their identifiers have in BiGG, VMH, KEGG or MetaCyc, so a group may be only a fragment of its pathway.

1. Isocitrate:NADP+ oxidoreductase (decarboxylating), EC 1.1.1.42
   NADP + Isocitrate ⇌ NADPH + H+ + Oxalosuccinate  (cytosol)
   Genes: PSHAa1303 and PSHAa1727

2. Oxalosuccinate:NADP+ oxidoreductase (decarboxylating), EC 1.1.1.42
   H+ + Oxalosuccinate → CO2 + 2-Oxoglutarate  (cytosol)
   Genes: PSHAa1303 and PSHAa1727

3. Isocitrate:NAD+ oxidoreductase (decarboxylating), EC 1.1.1.41
   NAD + Isocitrate ⇌ NADH + CO2 + 2-Oxoglutarate  (cytosol)
   Genes: PSHAb0465

4. 2-Oxoglutarate:Thiamin diphosphate 2-oxidoreductase(decarboxylating, EC 1.2.4.2
   2-Oxoglutarate + TPP + H+ → CO2 + 3-Carboxy-1-hydroxypropyl-ThPP  (cytosol)
   Genes: PSHAa1647

5. 3-Carboxy-1-hydroxypropyl-ThPP:lipoamde, EC 1.2.4.2
   Lipoamide + 3-Carboxy-1-hydroxypropyl-ThPP ⇌ TPP + S-Succinyldihydrolipoamide  (cytosol)
   Genes: PSHAa1647

6. succinyl-CoA:enzyme N6-(dihydrolipoyl)lysine S-succinyltransferase, EC 2.3.1.61
   Succinyl-CoA + Dihydrolipoamide ⇌ CoA + S-Succinyldihydrolipoamide  (cytosol)
   Genes: PSHAa1646

7. (S)-malate:NAD+ oxidoreductase, EC 1.1.1.299, 1.1.1.37
   NAD + L-Malate ⇌ NADH + Oxaloacetate + H+  (cytosol)
   Genes: PSHAa2658

8. Citrate oxaloacetate-lyase ((pro-3S)-CH2COO- -> acetyl-CoA), EC 2.3.3.3
   CoA + H+ + Citrate ⇌ H2O + Acetyl-CoA + Oxaloacetate  (cytosol)
   Genes: PSHAa1653

9. (S)-Malate hydro-lyase, EC 4.2.1.2
   L-Malate → H2O + Fumarate  (cytosol)
   Genes: PSHAa1166

10. Succinate:CoA ligase (ADP-forming), EC 6.2.1.5
   ATP + CoA + Succinate → ADP + Phosphate + Succinyl-CoA  (cytosol)
   Genes: PSHAa1645 and PSHAa1644

11. citrate hydro-lyase, EC 4.2.1.3
   Citrate ⇌ H2O + cis-Aconitate  (cytosol)
   Genes: PSHAa0159

12. isocitrate hydro-lyase, EC 4.2.1.3
   Isocitrate ⇌ H2O + cis-Aconitate  (cytosol)
   Genes: PSHAa0159